Sulfur relay system - Chlamydia trachomatis RC-F(s)/342
KEGG pathway ctfs04122
Organism: Chlamydia trachomatis RC-F(s)/342 (Prokaryotes > Bacteria > Chlamydiota > Chlamydia)
The steps and any description are KEGG's general ones. This genome's genes are matched to them by orthology.
Class: Genetic Information Processing > Folding, sorting and degradation

[Genes]
CTRC342_01365: putative cysteine desulfurase [K04487; EC 2.8.1.7]
CTRC342_03880: cysteine desulfurase [K04487; EC 2.8.1.7]
mnmA (CTRC342_01515): tRNA-specific 2-thiouridylase MnmA [K00566; EC 2.8.1.13]
